AGORA2 Helicobacter pylori OK310: ROS detoxification
Organism: Helicobacter pylori OK310
3 reactions and 6 genes.
Reactions are grouped by the subsystem they have in other AGORA2 strains.

1. Superoxide Dismutase, EC 1.15.1.1
   2 H+ + 2 superoxide → Hydrogen peroxide + O2  (cytoplasm)
   Genes: HPOK310_RS04995

2. hydrogen peroxide reductase (thioredoxin), EC 1.11.1.7
   Hydrogen peroxide + Reduced thioredoxin → 2 H2O + Oxidized thioredoxin  (cytoplasm)
   Genes: HPOK310_RS06805 or HPOK310_RS02640

3. Hydrogen-Peroxide:Hydrogen-Peroxide Oxidoreductase Ec:1.11.1.6
   2 Hydrogen peroxide → 2 H2O + O2  (cytoplasm)
   Genes: HPOK310_RS02360 or HPOK310_RS02400 or WP_015428837.1 or HPOK310_RS02400 or HPOK310_RS02360 or WP_015428837.1